One subsystem of 412418.11 (emmamglass/PATHGENN), a genome-scale metabolic model of Borrelia recurrentis A1: 8 reactions and 6 genes.
The model file names no subsystems; reactions are grouped by the subsystem or pathway that their identifiers have in BiGG, VMH, KEGG or MetaCyc, so a group may be only a fragment of its pathway.
The model names genes by KEGG entries, such as bcw:Q7M_125. These are probably homologs, not this organism's own genes.

- 1,2-diacyl-sn-glycerol 3-phosphate + CTP <=> PPi + CDP-diacylglycerol in the cytosol. CTP:phosphatidate cytidyltransferase (EC 2.7.7.41), encoded by bcw:Q7M_125.
- CDP-diacylglycerol + Glycerol-3-phosphate <=> Phosphatidylglycerophosphate + CMP + H+ in the cytosol. CDPdiacylglycerol:sn-glycerol-3-phosphate 3-phosphatidyltransferase (EC 2.7.8.5), encoded by bre:BRE_727.
- Choline + CDP-diacylglycerol <=> Lecithin + CMP + H+ in the cytosol. CDP-diacylglycerol:choline O-phosphatidyltransferase (EC 2.7.8.24), encoded by bre:BRE_249.
- Glycerophosphoethanolamine + H2O => Aminoethanol + H+ + Glycerol-3-phosphate in the cytosol. Glycerophosphodiester phosphodiesterase (Glycerophosphoethanolamine) (EC 3.1.4.2, 3.1.4.46), encoded by bre:BRE_242.
- NAD + Glycerol-3-phosphate <=> NADH + H+ + Glycerone-phosphate in the cytosol. 1.1.1.8-RXN (EC 1.1.1.94), encoded by bdu:BDU_363.
- NADP + Glycerol-3-phosphate <=> NADPH + H+ + Glycerone-phosphate in the cytosol. Glycerol-3-Phosphate Dehydrogenase (Nad(P)+)-(Nadp) (EC 1.1.1.94), encoded by bdu:BDU_363.
- FAD + Glycerol-3-phosphate <=> Glycerone-phosphate + FADH2 in the cytosol. RXN-6841 (EC 1.1.5.3, 1.1.99.5), encoded by bdu:BDU_244.
- Glycerophosphocholine + H2O => Choline + H+ + Glycerol-3-phosphate in the cytosol. Sn-Glycero-3-Phosphocholine Glycerophosphohydrolase (EC 3.1.4.2, 3.1.4.46), encoded by bre:BRE_242.

Genes: bdu:BDU_363, bre:BRE_727, bcw:Q7M_125, bdu:BDU_244, bre:BRE_242, bre:BRE_249

Subsystem: Glycerophospholipid metabolism